One subsystem of Escherichia coli W3110 SEED model (ModelSEED/ProjectNotebooks), a genome-scale metabolic model of Escherichia coli str. K-12 substr. W3110: 9 reactions and 7 genes.

reaction | equation | compartment | EC | gene rule | PMID
L-Histidinol-phosphate phosphohydrolase | H2O + L-histidinol-phosphate -> Phosphate + H+ + L-Histidinol | cytosol | 3.1.3.15 | peg.1959 | -
L-Histidinol:NAD+ oxidoreductase | NAD + L-Histidinol <-> NADH + H+ + L-Histidinal | cytosol | 1.1.1.23 | peg.1957 | -
L-Histidinal:NAD+ oxidoreductase | H2O + NAD + L-Histidinal <-> NADH + 2 H+ + L-Histidine | cytosol | 1.1.1.23 | peg.1957 | -
5-Amino-2-oxopentanoate:2-oxoglutarate aminotransferase | 2-Oxoglutarate + L-histidinol-phosphate <-> L-Glutamate + imidazole acetol-phosphate | cytosol | 2.6.1.9 | peg.1958 | -
1-(5-Phospho-D-ribosyl)-ATP:pyrophosphate phosphoribosyl-transferase | ATP + PRPP -> PPi + Phosphoribosyl-ATP | cytosol | 2.4.2.17 | peg.1956 | -
Phosphoribosyl-ATP pyrophosphohydrolase | H2O + Phosphoribosyl-ATP -> PPi + Phosphoribosyl-AMP | cytosol | 3.6.1.31 | peg.1963 | -
1-(5-phospho-D-ribosyl)-AMP 1,6-hydrolase | H2O + Phosphoribosyl-AMP <-> phosphoribosylformiminoaicar-phosphate | cytosol | 3.5.4.19 | peg.1963 | -
Imidazole-glycerol-3-phosphate synthase | L-Glutamine + phosphoribulosylformimino-AICAR-phosphate -> L-Glutamate + H+ + D-erythro-imidazol-glycerol-phosphate + AICAR | cytosol | 2.4.2.- | peg.1960 and peg.1962 | -
D-erythro-1-(Imidazol-4-yl)glycerol 3-phosphate hydro-lyase | D-erythro-imidazol-glycerol-phosphate -> H2O + imidazole acetol-phosphate | cytosol | 4.2.1.19 | peg.1959 | -

Genes: peg.1959, peg.1957, peg.1963, peg.1958, peg.1956, peg.1960, peg.1962

Subsystem: Histidine Biosynthesis